Nicotinate and nicotinamide metabolism in Cronobacter sakazakii (strain ATCC BAA-894)
Subsystem of Path2Models BMID000000141300, a genome-scale metabolic model of Cronobacter sakazakii (strain ATCC BAA-894). It holds 29 reactions and 33 genes.
The model assigns no subsystems; reactions are grouped by the KEGG pathway of their KEGG reaction, so a group may be only a fragment of its pathway. Arrows are two-way because the pipeline did not curate directions.

- H(+) + hydrogen peroxide + Iminoaspartate ⇌ dioxygen + L-aspartate(1-) in the intracellular. L-aspartate:oxygen oxidoreductase (EC 1.4.3.16), encoded by ESA_00684 or MetaCyc_GJ80_678_MONOMER.
- H(+) + H(+) + Iminoaspartate + NADPH ⇌ L-aspartate(1-) + NADP(+) in the intracellular. L-aspartate:NADP+ oxidoreductase (deaminating) (EC 1.4.1.21), encoded by ESA_00684.
- H(+) + H(+) + NADH(2-) + Iminoaspartate ⇌ L-aspartate(1-) + NAD(+) in the intracellular. L-aspartate:NAD+ oxidoreductase (deaminating) (EC 1.4.1.21), encoded by ESA_00684.
- H(+) + diphosphate(3-) + AMP + NAD(+) ⇌ NH4(+) + ATP + deamido-NAD(2-) in the intracellular. deamido-NAD+:ammonia ligase (AMP-forming) (EC 6.3.1.5, 6.3.5.1), encoded by ESA_02148 or MetaCyc_GJ80_2143_MONOMER.
- H2O + deamido-NAD(2-) ⇌ 2 H(+) + AMP + nicotinate beta-D-ribonucleotide in the intracellular. Deamino-NAD+ nucleotidohydrolase (EC 3.6.1.22, 3.6.1.9), encoded by ESA_03677.
- 2 H(+) + 5-phosphoribosyl diphosphate + quinolinate(2-) ⇌ diphosphate(3-) + CO(2) + nicotinate beta-D-ribonucleotide in the intracellular. Nicotinate-nucleotide:pyrophosphate phosphoribosyltransferase (carboxylating) (EC 2.4.2.19), encoded by ESA_03230 or MetaCyc_GJ80_3220_MONOMER.
- nicotinate beta-D-ribonucleotide + H2O ⇌ beta-D-ribosylnicotinate + phosphate in the intracellular. Nicotinate D-ribonucleotide phosphohydrolase (EC 3.1.3.5), encoded by ESA_00547 or ESA_00928 or ESA_02784 or ESA_03378.
- H(+) + nicotinate + alpha-D-ribose 1-phosphate(2-) ⇌ beta-D-ribosylnicotinate + phosphate in the intracellular. Nicotinate D-ribonucleoside:orthophosphate ribosyltransferase (EC 2.4.2.1), encoded by ESA_03367.
- H(+) + nicotinate beta-D-ribonucleotide + ATP ⇌ diphosphate(3-) + deamido-NAD(2-) in the intracellular. ATP:nicotinamide-nucleotide adenylyltransferase (EC 2.7.7.1, 2.7.7.18), encoded by ESA_02689 or MetaCyc_GJ80_2679_MONOMER.
- H2O + ATP + deamido-NAD(2-) + L-glutamine zwitterion ⇌ H(+) + diphosphate(3-) + AMP + NAD(+) + L-glutamate in the intracellular. Deamido-NAD+:L-glutamine amido-ligase (AMP-forming) (EC 6.3.1.5, 6.3.5.1), encoded by ESA_02148 or MetaCyc_GJ80_2143_MONOMER.
- H2O + NAD(+) ⇌ 2 H(+) + AMP + beta-nicotinamide D-ribonucleotide in the intracellular. NAD+ phosphohydrolase (EC 3.6.1.22, 3.6.1.9, 6.5.1.2), encoded by ESA_03677 or MetaCyc_GJ80_3666_MONOMER.
- H(+) + ATP + beta-nicotinamide D-ribonucleotide ⇌ diphosphate(3-) + NAD(+) in the intracellular. ATP:nicotinamide-nucleotide adenylyltransferase (EC 2.7.7.1, 2.7.7.18), encoded by ESA_02689 or MetaCyc_GJ80_3352_MONOMER.
- H(+) + NADP(+) + ADP ⇌ ATP + NAD(+) in the intracellular. ATP:NAD+ 2'-phosphotransferase (EC 2.7.1.23), encoded by ESA_00641 or ESA_01956 or ESA_01957 or ESA_03804 or MetaCyc_GJ80_636_MONOMER.
- NADPH + NAD(+) ⇌ NADH(2-) + NADP(+) in the intracellular. NADPH:NAD+ oxidoreductase (EC 1.6.1.1, 1.6.1.2), encoded by ESA_03804 or ESA_01956 or ESA_01957 or ESA_00641 or MetaCyc_GJ80_1951_MONOMER or MetaCyc_GJ80_1952_MONOMER or MetaCyc_GJ80_3793_MONOMER.
- 2 H(+) + 2 NADH(2-) + dioxygen + 4-(6-hydroxypyridin-3-yl)-4-oxobutanoate ⇌ 4-oxobutanoate + H2O + 2 NAD(+) + pyridine-2,5-diol in the intracellular. 6-hydroxy-3-succinoylpyridine hydrolase (EC 1.14.13.163, 3.7.1.-), no gene assigned.
- H(+) + N-formylmaleamate ⇌ dioxygen + pyridine-2,5-diol in the intracellular. 2,5-dihydroxypyridine:oxygen 5,6-oxidoreductase (EC 1.13.11.9), no gene assigned.
- H2O + NADP(+) ⇌ NAD(+) + phosphate in the intracellular. NADP+ 2'-phosphohydrolase (EC 3.1.3.-), no gene assigned.
- H2O + NAD(+) ⇌ H(+) + nicotinamide + ADP-D-ribose in the intracellular. NAD nucleosidase, mitochondrial (EC 3.2.2.5, 3.2.2.6, 3.5.1.-), no gene assigned.
- H2O + nicotinamide ⇌ NH4(+) + nicotinate in the intracellular. Nicotinamide amidohydrolase (EC 3.5.1.19), encoded by ESA_02167 or MetaCyc_GJ80_2162_MONOMER.
- H(+) + nicotinate + 5-phosphoribosyl diphosphate ⇌ diphosphate(3-) + nicotinate beta-D-ribonucleotide in the intracellular. Nicotinate D-ribonucleotide:diphosphate phosphoribosyltransferase (EC 2.4.2.11), encoded by ESA_02409 or MetaCyc_GJ80_2401_MONOMER or MetaCyc_GJ80_4374_MONOMER.
- H2O + beta-nicotinamide D-ribonucleotide ⇌ NH4(+) + nicotinate beta-D-ribonucleotide in the intracellular. Nicotinamide-D-ribonucleotide amidohydrolase (EC 3.5.1.42), encoded by MetaCyc_GJ80_561_MONOMER.
- H2O + maleamate ⇌ maleate(2-) + NH4(+) in the intracellular. maleamate amidohydrolase (EC 3.5.1.107), no gene assigned.
- fumarate(2-) ⇌ maleate(2-) in the intracellular. Maleate cis-trans-isomerase (EC 5.2.1.1), no gene assigned.
- H(+) + nicotinamide + alpha-D-ribose 1-phosphate(2-) ⇌ beta-nicotinamide D-riboside + phosphate in the intracellular. N-Ribosylnicotinamide:orthophosphate ribosyltransferase (EC 2.4.2.1), encoded by ESA_03367.
- H2O + beta-nicotinamide D-ribonucleotide ⇌ beta-nicotinamide D-riboside + phosphate in the intracellular. Nicotinamide ribonucleotide phosphohydrolase (EC 3.1.3.5), encoded by ESA_00547 or ESA_00928 or ESA_02784 or ESA_03378 or MetaCyc_GJ80_2774_MONOMER.
- H(+) + beta-nicotinamide D-ribonucleotide + ADP ⇌ beta-nicotinamide D-riboside + ATP in the intracellular. ATP:N-ribosylnicotinamide 5'-phosphotransferase (EC 2.7.1.22), encoded by MetaCyc_GJ80_3352_MONOMER.
- H2O + beta-nicotinamide D-ribonucleotide ⇌ H(+) + nicotinamide + D-ribose 5-phosphate in the intracellular. Nicotinamide D-ribonucleotide phosphoribohydrolase (EC 3.2.2.14), no gene assigned.
- Iminoaspartate + glycerone phosphate ⇌ 2 H2O + quinolinate(2-) + phosphate in the intracellular. glycerone phosphate:iminosuccinate alkyltransferase (cyclizing) (EC 2.5.1.72), encoded by ESA_02596 or MetaCyc_GJ80_2587_MONOMER.
- H2O + N-formylmaleamate ⇌ H(+) + formate + maleamate in the intracellular. N-formylmaleamic acid amidohydrolase (EC 3.5.1.106), no gene assigned.